Glycerophospholipid metabolism in an organism or community that the file does not name
Subsystem of S29_minglc_871_04-11-2021 (andreas-wagner-uzh/community-assembly-2022), a genome-scale metabolic model of an organism or community that the file does not name. It holds 3 reactions.
The model file names no subsystems; reactions are grouped by the subsystem or pathway that their identifiers have in BiGG, VMH, KEGG or MetaCyc, so a group may be only a fragment of its pathway.

reaction | equation | compartment | EC | gene rule | PMID
sn-Glycerol-3-phosphate:oxygen 2-oxidoreductase | O2 + Glycerol-3-phosphate <-> H2O2 + Glycerone-phosphate | cytosol | - | - | -
sn-Glycerol-3-phosphate:NAD+ 2-oxidoreductase | NAD + Glycerol-3-phosphate <-> NADH + H+ + Glycerone-phosphate | cytosol | - | - | -
S-Adenosyl-L-methionine:methylethanolamine phosphate | S-Adenosyl-L-methionine + N-Methylethanolamine phosphate -> S-Adenosyl-homocysteine + Phosphodimethylethanolamine | cytosol | - | - | -